AGORA2 Staphylococcus aureus M0273: Thiamine metabolism
Organism: Staphylococcus aureus M0273
12 reactions and 9 genes.

- 5-amino-1-(5-phospho-D-ribosyl)imidazole + H2O => 4-Amino-5-hydroxymethyl-2-methylpyrimidine + glycolaldehyde + 0.5 O2 + phosphate in the cytosol. 4-amino-5-hydroxymethyl-2-methylpyrimidine synthetase, no gene assigned.
- 4-Amino-5-hydroxymethyl-2-methylpyrimidine + ATP => 4-Amino-2-methyl-5-phosphomethylpyrimidine + ADP + H+ in the cytosol. hydroxymethylpyrimidine kinase (ATP) (EC 2.7.1.49), encoded by B958_RS05095.
- 4-Amino-2-methyl-5-phosphomethylpyrimidine + ATP => 2-Methyl-4-amino-5-hydroxymethylpyrimidine diphosphate + ADP in the cytosol. phosphomethylpyrimidine kinase (EC 2.7.4.7), encoded by 1224925.3.213_18.peg.
- 2-Methyl-4-amino-5-hydroxymethylpyrimidine diphosphate + 4-Methyl-5-(2-phosphoethyl)-thiazole + H+ => Diphosphate + Thiamin monophosphate in the cytosol. thiamine-phosphate diphosphorylase (EC 2.5.1.3), encoded by B958_RS05085.
- H2O + Thiamin monophosphate => phosphate + Thiamin in the cytosol. Thiamin Phosphatase (EC 3.1.3.1, 3.1.3.100, 3.1.3.2), no gene assigned.
- ATP + Thiamin => AMP + H+ + Thiamine diphosphate in the cytosol. Thiamin Pyrophosphokinase (Ec 2.7.6.2), encoded by B958_RS14180.
- H2O + Thiamin => 4-Amino-5-hydroxymethyl-2-methylpyrimidine + 4-Methyl-5-(2-hydroxyethyl)-thiazole + H+ in the cytosol. thiaminase (EC 3.5.99.2), encoded by B958_RS05100.
- 4-Methyl-5-(2-hydroxyethyl)-thiazole + ATP => 4-Methyl-5-(2-phosphoethyl)-thiazole + ADP + H+ in the cytosol. hydroxyethylthiazole kinase (EC 2.7.1.50), encoded by B958_RS05090.
- 2-Methyl-4-amino-5-hydroxymethylpyrimidine diphosphate + 4-Methyl-5-[2-(phosphonooxy)ethyl]-1,3-thiazole-2-carboxylate + 2 H+ <=> CO2 + Diphosphate + Thiamin monophosphate in the cytosol. Thiamine-phosphate diphosphorylase, encoded by 1224925.3.211_5.peg.
- 5-amino-1-(5-phospho-D-ribosyl)imidazole + H2O + NAD+ => 4-Amino-2-methyl-5-phosphomethylpyrimidine + 2 Formate + 3 H+ + NADH in the cytosol. 4-amino-2-methyl-5-phosphomethylpyrimidine synthetase, no gene assigned.
- Adenylyl-[ThiS protein] + S-sulfanylcysteine-[IscS protein] + NADPH <=> AMP + HS-[IscS protein] + NADP+ + Thiocarboxy-[ThiS protein] in the cytosol. tRNA uracil 4-sulfurtransferase, encoded by 1224925.3.2526_21.peg.
- ATP + L-cysteine + 1-deoxy-D-xylulose 5-phosphate + L-tyrosine => 4-Hydroxy-benzyl alcohol + 4-Methyl-5-(2-phosphoethyl)-thiazole + L-alanine + AMP + CO2 + H2O + H+ + Diphosphate in the cytosol. thiazole phosphate synthesis, encoded by unknown genes and B958_RS16135 and unknown gene.

Genes: B958_RS05090, B958_RS05095, 1224925.3.213_18.peg, 1224925.3.2526_21.peg, B958_RS16135, B958_RS14180, B958_RS05100, B958_RS05085, 1224925.3.211_5.peg